One subsystem of AGORA2 Blautia torques ERR1022357, a genome-scale metabolic model of Blautia torques ERR1022357, version 2.01: 15 reactions.

1. Beta-galactosidase, mucin-type O-glycans, extracellular, EC 3.2.1.23
   F1alpha + H2O → Core 6 + D-Galactose  (extracellular space)

2. N-acetylglucosaminidase, mucin-type O-glycans, extracellular, EC 3.2.1.49
   Core 6 + H2O → Tn antigen + N-acetyl-D-glucosamine  (extracellular space)

3. N-acetylgalactosaminidase, mucin-type O-glycans, extracellular, EC 3.2.1.49
   Tn antigen + H2O → protein-linked serine or threonine residue (O-glycosylation site) + N-acetyl-D-galactosamine  (extracellular space)

4. Beta-galactosidase, mucin-type O-glycans, extracellular, EC 3.2.1.23
   Core 8 + H2O → Tn antigen + D-Galactose  (extracellular space)

5. N-acetylgalactosaminidase, mucin-type O-glycans, extracellular, EC 3.2.1.49
   Core 5 + H2O → Tn antigen + N-acetyl-D-galactosamine  (extracellular space)

6. N-acetylgalactosaminidase, mucin-type O-glycans, extracellular, EC 3.2.1.49
   Core 7 + H2O → Tn antigen + N-acetyl-D-galactosamine  (extracellular space)

7. N-acetylglucosaminidase, mucin-type O-glycans, extracellular, EC 3.2.1.49
   GlcNAc-alpha-1,4-Core 2 + H2O → N-acetyl-D-glucosamine + Core 2  (extracellular space)

8. N-acetylglucosaminidase, mucin-type O-glycans, extracellular, EC 3.2.1.49
   Core 2 + H2O → T antigen (core 1) + N-acetyl-D-glucosamine  (extracellular space)

9. Beta-galactosidase, mucin-type O-glycans, extracellular, EC 3.2.1.23
   T antigen (core 1) + H2O → Tn antigen + D-Galactose  (extracellular space)

10. N-acetylglucosaminidase, mucin-type O-glycans, extracellular, EC 3.2.1.49
   GlcNAc-alpha-1,4-Core 1 + H2O → T antigen (core 1) + N-acetyl-D-glucosamine  (extracellular space)

11. N-acetylglucosaminidase, mucin-type O-glycans, extracellular, EC 3.2.1.49
   Core 4 + H2O → N-acetyl-D-glucosamine + Core 3  (extracellular space)

12. N-acetylglucosaminidase, mucin-type O-glycans, extracellular, EC 3.2.1.49
   Core 3 + H2O → Tn antigen + N-acetyl-D-glucosamine  (extracellular space)

13. Sialidase, mucin-type O-glycans, extracellular, EC 3.2.1.18
   H2O + sialyl-Tn antigen → Tn antigen + N-acetylneuraminate  (extracellular space)

14. Sialidase, mucin-type O-glycans, extracellular, EC 3.2.1.18
   disialyl-T antigen + H2O → N-acetylneuraminate + sialyl-T antigen  (extracellular space)

15. Sialidase, mucin-type O-glycans, extracellular, EC 3.2.1.18
   H2O + sialyl-T antigen → T antigen (core 1) + N-acetylneuraminate  (extracellular space)

Subsystem: O-glycan degradation